Alanine, aspartate and glutamate metabolism in Burkholderia phymatum (strain DSM 17167 / STM815)
Subsystem of Path2Models BMID000000141710, a genome-scale metabolic model of Burkholderia phymatum (strain DSM 17167 / STM815). It holds 33 reactions and 84 genes.
The model assigns no subsystems; reactions are grouped by the KEGG pathway of their KEGG reaction, so a group may be only a fragment of its pathway. Arrows are two-way because the pipeline did not curate directions.

1. 5-phosphoribosylamine:diphosphate phospho-alpha-D-ribosyltransferase (glutamate-amidating), EC 2.4.2.14
   H2O + L-glutamine zwitterion + 5-phosphoribosyl diphosphate <=> diphosphate(3-) + 5-phosphonato-D-ribosylaminium(1-) + L-glutamate  (intracellular)
   Genes: Bphy_4381 or MetaCyc_GI4Z_4455_MONOMER
   KEGG R01072

2. hydrogen-carbonate:L-glutamine amido-ligase (ADP-forming, carbamate-phosphorylating), EC 6.3.5.5
   H2O + 2 ATP + L-glutamine zwitterion + bicarbonate <=> 2 H(+) + carbamoyl phosphate(2-) + 2 ADP + L-glutamate + phosphate  (intracellular)
   Genes: Bphy_0873 or Bphy_0874 or MetaCyc_GI4Z_3628_MONOMER or MetaCyc_GI4Z_893_MONOMER or MetaCyc_GI4Z_894_MONOMER
   KEGG R00575

3. carbamoyl-phosphate:L-aspartate carbamoyltransferase, EC 2.1.3.2
   H(+) + N-carbamoyl-L-aspartate(2-) + phosphate <=> carbamoyl phosphate(2-) + L-aspartate(1-)  (intracellular)
   Genes: Bphy_2324 or Bphy_4730 or MetaCyc_GI4Z_2374_MONOMER or MetaCyc_GI4Z_4804_MONOMER
   KEGG R01397

4. IMP:L-aspartate ligase (GDP-forming), EC 6.3.4.4
   H(+) + IMP(2-) + L-aspartate(1-) + GTP <=> 2 H(+) + GDP(2-) + N(6)-(1,2-dicarboxylatoethyl)-AMP(4-) + phosphate  (intracellular)
   Genes: Bphy_1409 or MetaCyc_GI4Z_1446_MONOMER
   KEGG R01135

5. N6-(1,2-dicarboxyethyl)AMP AMP-lyase (fumarate-forming), EC 4.3.2.2
   AMP + fumarate(2-) <=> N(6)-(1,2-dicarboxylatoethyl)-AMP(4-)  (intracellular)
   Genes: Bphy_2576 or MetaCyc_GI4Z_2628_MONOMER
   KEGG R01083

6. L-Asparagine amidohydrolase, EC 3.5.1.1, 3.5.1.38, 3.5.5.4
   NH4(+) + L-aspartate(1-) <=> L-asparagine zwitterion + H2O  (intracellular)
   Genes: Bphy_1624 or MetaCyc_GI4Z_4286_MONOMER or MetaCyc_GI4Z_4301_MONOMER
   KEGG R00485

7. L-aspartate:ammonia ligase (AMP-forming), EC 6.3.1.1, 6.3.5.4
   H(+) + diphosphate(3-) + AMP + L-asparagine zwitterion <=> NH4(+) + ATP + L-aspartate(1-)  (intracellular)
   Genes: Bphy_1624
   KEGG R00483

8. aspartate racemase, EC 5.1.1.13
   D-aspartate(1-) <=> L-aspartate(1-)  (intracellular)
   Genes: Bphy_5638 or Bphy_5991 or MetaCyc_GI4Z_5717_MONOMER or MetaCyc_GI4Z_6070_MONOMER or MetaCyc_GI4Z_5417_MONOMER
   KEGG R00491

9. L-Aspartic acid:oxygen oxidoreductase (deaminating), EC 1.4.3.15, 1.4.3.16, 1.4.3.2
   H2O + dioxygen + L-aspartate(1-) <=> NH4(+) + hydrogen peroxide + oxaloacetate  (intracellular)
   Genes: Bphy_0582
   KEGG R00357

10. L-Aspartate ammonia-lyase, EC 3.5.1.38, 4.3.1.1
   NH4(+) + fumarate(2-) <=> L-aspartate(1-)  (intracellular)
   Genes: Bphy_5639 or MetaCyc_GI4Z_5718_MONOMER
   KEGG R00490

11. L-Citrulline:L-aspartate ligase (AMP-forming), EC 6.3.4.5
   H(+) + diphosphate(3-) + AMP + (N(omega)-L-arginino)succinate(1-) <=> L-citrulline zwitterion + ATP + L-aspartate(1-)  (intracellular)
   Genes: Bphy_5499 or MetaCyc_GI4Z_5577_MONOMER
   KEGG R01954

12. L-aspartate:L-glutamine amido-ligase (AMP-forming), EC 6.3.5.4
   H2O + ATP + L-glutamine zwitterion + L-aspartate(1-) <=> H(+) + diphosphate(3-) + AMP + L-asparagine zwitterion + L-glutamate  (intracellular)
   Genes: Bphy_1624 or Bphy_1535 or Bphy_2787 or Bphy_2788
   KEGG R00578

13. L-Alanine:2-oxoglutarate aminotransferase, EC 2.6.1.2
   pyruvate + L-glutamate <=> 2-oxoglutarate + L-alanine zwitterion  (intracellular)
   Genes: Bphy_0930 or Bphy_4253 or Bphy_5016 or Bphy_5929
   KEGG R00258

14. L-Glutamate:NADP+ oxidoreductase (transaminating), EC 1.4.1.13
   H(+) + 2-oxoglutarate + L-glutamine zwitterion + NADPH <=> NADP(+) + 2 L-glutamate  (intracellular)
   Genes: Bphy_1535 or Bphy_2787 or Bphy_2788 or Bphy_2574 or Bphy_4626 or MetaCyc_GI4Z_5999_MONOMER or MetaCyc_GI4Z_2846_MONOMER or MetaCyc_GI4Z_2597_MONOMER
   KEGG R00114

15. L-glutamate:NAD+ oxidoreductase (transaminating), EC 1.4.1.14
   H(+) + NADH(2-) + 2-oxoglutarate + L-glutamine zwitterion <=> NAD(+) + 2 L-glutamate  (intracellular)
   Genes: Bphy_1535 or Bphy_2787 or Bphy_2788 or Bphy_2574 or Bphy_4626 or MetaCyc_GI4Z_5999_MONOMER or MetaCyc_GI4Z_2846_MONOMER
   KEGG R00093

16. L-glutamate:NAD+ oxidoreductase (deaminating), EC 1.4.1.2, 1.4.1.3, 1.4.1.4
   H2O + NAD(+) + L-glutamate <=> H(+) + NADH(2-) + NH4(+) + 2-oxoglutarate  (intracellular)
   Genes: Bphy_4626 or Bphy_2574 or Bphy_1535 or Bphy_2787 or Bphy_2788 or MetaCyc_GI4Z_4700_MONOMER
   KEGG R00243

17. L-Glutamate:NADP+ oxidoreductase (deaminating), EC 1.4.1.13, 1.4.1.2, 1.4.1.3, 1.4.1.4
   H2O + NADP(+) + L-glutamate <=> H(+) + NH4(+) + 2-oxoglutarate + NADPH  (intracellular)
   Genes: Bphy_2574 or Bphy_1535 or Bphy_2787 or Bphy_2788 or Bphy_4626 or MetaCyc_GI4Z_5999_MONOMER or MetaCyc_GI4Z_2846_MONOMER or MetaCyc_GI4Z_2597_MONOMER
   KEGG R00248

18. 4-aminobutanoate:2-oxoglutarate aminotransferase, EC 2.6.1.19
   4-oxobutanoate + L-glutamate <=> 4-aminobutanoate + 2-oxoglutarate  (intracellular)
   Genes: Bphy_4618 or Bphy_4851 or MetaCyc_GI4Z_4692_MONOMER or MetaCyc_GI4Z_4925_MONOMER
   KEGG R01648

19. 4-aminobutyrate transaminase (pyruvate dependent), EC 2.6.1.-, 2.6.1.96
   4-oxobutanoate + L-alanine zwitterion <=> 4-aminobutanoate + pyruvate  (intracellular)
   Genes: Bphy_4618 or Bphy_4851
   KEGG R10178

20. L-Alanine:glyoxylate aminotransferase, EC 2.6.1.44
   pyruvate + glycine <=> L-alanine zwitterion + glyoxylate  (intracellular)
   Genes: Bphy_4253 or Bphy_5929 or Bphy_0930 or Bphy_5016
   KEGG R00369

21. L-Alanine:NAD+ oxidoreductase (deaminating), EC 1.4.1.1
   H2O + L-alanine zwitterion + NAD(+) <=> H(+) + NADH(2-) + NH4(+) + pyruvate  (intracellular)
   Genes: Bphy_5016 or Bphy_0930 or Bphy_4253 or Bphy_5929 or MetaCyc_GI4Z_5090_MONOMER
   KEGG R00396

22. Succinate-semialdehyde:NAD+ oxidoreductase, EC 1.2.1.16, 1.2.1.24
   2 H(+) + NADH(2-) + succinate(2-) <=> 4-oxobutanoate + H2O + NAD(+)  (intracellular)
   Genes: Bphy_4617 or Bphy_5440 or Bphy_6572 or Bphy_6819 or Bphy_6851
   KEGG R00713

23. (S)-1-pyrroline-5-carboxylate:NAD+ oxidoreductase, EC 1.5.1.-, 1.5.1.12
   2 H2O + (S)-1-pyrroline-5-carboxylate + NAD(+) <=> H(+) + NADH(2-) + L-glutamate  (intracellular)
   Genes: Bphy_3018
   KEGG R00707

24. L-Glutamate:ammonia ligase (ADP-forming), EC 6.3.1.2
   H(+) + L-glutamine zwitterion + ADP + phosphate <=> NH4(+) + ATP + L-glutamate  (intracellular)
   Genes: Bphy_1481 or Bphy_3572 or Bphy_5918 or Bphy_6981 or Bphy_7784 or Bphy_5773 or MetaCyc_GI4Z_7862_MONOMER or MetaCyc_GI4Z_5997_MONOMER or MetaCyc_GI4Z_7059_MONOMER or MetaCyc_GI4Z_1519_MONOMER
   KEGG R00253

25. L-Glutamine amidohydrolase, EC 1.4.1.13, 1.4.7.1, 3.5.1.2, 3.5.1.38, 4.3.3.6, 6.3.5.4, 6.3.5.5
   H2O + L-glutamine zwitterion <=> NH4(+) + L-glutamate  (intracellular)
   Genes: Bphy_5773 or Bphy_1481 or Bphy_3572 or Bphy_5918 or Bphy_6981 or Bphy_7784 or MetaCyc_GI4Z_5999_MONOMER or MetaCyc_GI4Z_6000_MONOMER or MetaCyc_GI4Z_3628_MONOMER or MetaCyc_GI4Z_893_MONOMER or MetaCyc_GI4Z_894_MONOMER or MetaCyc_GI4Z_2846_MONOMER or MetaCyc_GI4Z_5852_MONOMER or MetaCyc_GI4Z_2597_MONOMER or MetaCyc_GI4Z_2847_MONOMER
   KEGG R00256

26. (S)-1-pyrroline-5-carboxylate:NADP+ oxidoreductase, EC 1.5.1.12
   2 H2O + (S)-1-pyrroline-5-carboxylate + NADP(+) <=> H(+) + NADPH + L-glutamate  (intracellular)
   Genes: Bphy_3018 or MetaCyc_GI4Z_3087_MONOMER
   KEGG R00708

27. L-glutamine:D-fructose-6-phosphate isomerase (deaminating), EC 2.6.1.16
   L-glutamine zwitterion + beta-D-fructofuranose 6-phosphate(2-) <=> 2-ammonio-2-deoxy-D-glucopyranose 6-phosphate(1-) + L-glutamate  (intracellular)
   Genes: Bphy_0294 or Bphy_2890 or MetaCyc_GI4Z_2958_MONOMER or MetaCyc_GI4Z_298_MONOMER
   KEGG R00768

28. L-Aspartate:2-oxoglutarate aminotransferase, EC 2.6.1.1
   oxaloacetate + L-glutamate <=> 2-oxoglutarate + L-aspartate(1-)  (intracellular)
   Genes: Bphy_0930 or MetaCyc_GI4Z_1778_MONOMER or MetaCyc_GI4Z_5522_MONOMER or MetaCyc_GI4Z_2003_MONOMER
   KEGG R00355

29. L-alanine:oxaloacetate aminotransferase, EC 2.6.1.12
   pyruvate + L-aspartate(1-) <=> L-alanine zwitterion + oxaloacetate  (intracellular)
   Genes: Bphy_0930 or Bphy_4253 or Bphy_5016 or Bphy_5929
   KEGG R00400

30. N-Acetyl-L-aspartate amidohydrolase, EC 3.5.1.15
   H2O + N-acetyl-L-aspartate(2-) <=> acetate + L-aspartate(1-)  (intracellular)
   Genes: MetaCyc_GI4Z_7577_MONOMER or MetaCyc_GI4Z_6651_MONOMER or MetaCyc_GI4Z_3855_MONOMER or MetaCyc_GI4Z_4273_MONOMER or MetaCyc_GI4Z_4504_MONOMER
   KEGG R00488

31. Carbon-dioxide:ammonia ligase (ADP-forming,carbamate-phosphorylating), EC 6.3.4.16
   3 H(+) + carbamoyl phosphate(2-) + 2 ADP + phosphate <=> CO(2) + NH4(+) + H2O + 2 ATP  (intracellular)
   Genes: Bphy_6441 or MetaCyc_GI4Z_893_MONOMER or MetaCyc_GI4Z_894_MONOMER
   KEGG R00149

32. Succinate-semialdehyde:NADP+ oxidoreductase, EC 1.2.1.16, 1.2.1.79
   2 H(+) + succinate(2-) + NADPH <=> 4-oxobutanoate + H2O + NADP(+)  (intracellular)
   Genes: Bphy_4617 or Bphy_5440 or Bphy_6572 or Bphy_6819 or Bphy_6851 or MetaCyc_GI4Z_3294_MONOMER or MetaCyc_GI4Z_4691_MONOMER or MetaCyc_GI4Z_4924_MONOMER
   KEGG R00714

33. 2-(Nomega-L-arginino)succinate arginine-lyase (fumarate-forming), EC 4.3.2.1
   L-argininium(1+) + fumarate(2-) <=> (N(omega)-L-arginino)succinate(1-)  (intracellular)
   Genes: Bphy_2183 or MetaCyc_GI4Z_2233_MONOMER
   KEGG R01086

Genes: Bphy_4381, MetaCyc_GI4Z_4455_MONOMER, Bphy_2576, MetaCyc_GI4Z_2628_MONOMER, Bphy_1409, MetaCyc_GI4Z_1446_MONOMER, Bphy_0873, Bphy_0874, MetaCyc_GI4Z_3628_MONOMER, MetaCyc_GI4Z_893_MONOMER, MetaCyc_GI4Z_894_MONOMER, Bphy_2324, Bphy_4730, MetaCyc_GI4Z_2374_MONOMER, MetaCyc_GI4Z_4804_MONOMER, Bphy_1624, MetaCyc_GI4Z_4286_MONOMER, MetaCyc_GI4Z_4301_MONOMER, Bphy_5638, Bphy_5991, MetaCyc_GI4Z_5717_MONOMER, MetaCyc_GI4Z_6070_MONOMER, MetaCyc_GI4Z_5417_MONOMER, Bphy_0582, Bphy_5499, MetaCyc_GI4Z_5577_MONOMER, Bphy_5639, MetaCyc_GI4Z_5718_MONOMER, Bphy_2183, MetaCyc_GI4Z_2233_MONOMER, Bphy_4253, Bphy_5929, Bphy_0930, Bphy_5016, MetaCyc_GI4Z_5090_MONOMER, Bphy_4617, Bphy_5440, Bphy_6572, Bphy_6819, Bphy_6851, MetaCyc_GI4Z_3294_MONOMER, MetaCyc_GI4Z_4691_MONOMER, MetaCyc_GI4Z_4924_MONOMER, Bphy_1535, Bphy_2787, Bphy_2788, Bphy_2574, Bphy_4626, MetaCyc_GI4Z_5999_MONOMER, MetaCyc_GI4Z_2846_MONOMER, MetaCyc_GI4Z_2597_MONOMER, MetaCyc_GI4Z_4700_MONOMER, Bphy_4618, Bphy_4851, MetaCyc_GI4Z_4692_MONOMER, MetaCyc_GI4Z_4925_MONOMER, Bphy_1481, Bphy_3572, Bphy_5918, Bphy_6981, Bphy_7784, Bphy_5773, MetaCyc_GI4Z_7862_MONOMER, MetaCyc_GI4Z_5997_MONOMER, MetaCyc_GI4Z_7059_MONOMER, MetaCyc_GI4Z_1519_MONOMER, MetaCyc_GI4Z_6000_MONOMER, MetaCyc_GI4Z_5852_MONOMER, MetaCyc_GI4Z_2847_MONOMER, Bphy_3018, MetaCyc_GI4Z_3087_MONOMER, Bphy_0294, Bphy_2890, MetaCyc_GI4Z_2958_MONOMER, MetaCyc_GI4Z_298_MONOMER, Bphy_6441, MetaCyc_GI4Z_1778_MONOMER, MetaCyc_GI4Z_5522_MONOMER, MetaCyc_GI4Z_2003_MONOMER, MetaCyc_GI4Z_7577_MONOMER, MetaCyc_GI4Z_6651_MONOMER, MetaCyc_GI4Z_3855_MONOMER, MetaCyc_GI4Z_4273_MONOMER, MetaCyc_GI4Z_4504_MONOMER